One subsystem of AGORA2 Enterococcus faecalis ERV63, a genome-scale metabolic model of Enterococcus faecalis ERV63, version 2.01: 8 reactions and 9 genes.

1. Argininosuccinate Lyase, EC 4.3.2.1
   N(omega)-(L-Arginino)succinate <-> L-arginine + Fumarate  (cytosol)
   Genes: 1134793.3.659_25.peg

2. N-Acetyl-L-Aspartate Amidohydrolase, EC 3.5.1.15
   N-acetyl-L-aspartate(2-) + H2O -> Acetate + L-aspartate  (cytosol)
   Genes: HMPREF1336_RS14760

3. L-aspartate 4-carboxy-lyase (L-alanine-forming), EC 4.1.1.12
   L-aspartate + H+ <-> L-alanine + CO2  (cytosol)
   Genes: 1134793.3.2963.peg

4. Alanine glyoxylate aminotransferase (irreversible), EC 2.6.1.44
   L-alanine + glyoxylate -> Glycine + Pyruvate  (cytosol)
   Genes: HMPREF1336_RS13850 and HMPREF1336_RS13850

5. Alanine Racemase, EC 5.1.1.1
   L-alanine <-> D-alanine  (cytosol)
   Genes: 1134793.3.1421.peg

6. D-alanine--D-alanine ligase (EC 6.3.2.4)
   2 D-alanine + ATP -> ADP + D-Alanyl-D-alanine + H+ + phosphate  (cytosol)

7. Aspartate Transaminase, EC 2.6.1.1
   2-Oxoglutarate + L-aspartate <-> L-glutamate + Oxaloacetate  (cytosol)
   Genes: 1134793.3.1586.peg or 1134793.3.437.peg or 1134793.3.649.peg

8. L-Asparagine Amidohydrolase / Cyanoamino Acid Metabolism / Nitrogen Metabolism Ec:3.5.1.1 Ec:3.5.1.38
   L-asparagine + H2O -> L-aspartate + Ammonium  (cytosol)
   Genes: 1134793.3.1227_15.peg

Genes: HMPREF1336_RS13850, 1134793.3.1421.peg, 1134793.3.659_25.peg, 1134793.3.2963.peg, 1134793.3.1586.peg, 1134793.3.437.peg, 1134793.3.649.peg, HMPREF1336_RS14760, 1134793.3.1227_15.peg

Subsystem: Alanine and aspartate metabolism